One subsystem of AGORA2 Klebsiella pneumoniae VAKPC280, a genome-scale metabolic model of Klebsiella pneumoniae VAKPC280, version 2.01: 24 reactions and 33 genes.
Reactions are grouped by the subsystem they have in other AGORA2 strains.

- L-aspartate + H2O + O2 → Hydrogen peroxide + Ammonium + Oxaloacetate in the cytoplasm. L-aspartate oxidase (EC 1.4.3.16), encoded by WP_004152217.1 or HK41_RS02665 or WP_002914076.1.
- L-aspartate + NAD+ → 2 H+ + Iminoaspartate + NADH in the cytoplasm. L-aspartate oxidase (EC 1.4.3.16), encoded by WP_004151778.1.
- Dihydroxyacetone phosphate + Iminoaspartate → 2 H2O + phosphate + quinolinate(2-) in the cytoplasm. quinolinate synthase (EC 4.1.99.-), encoded by WP_002895074.1 or HK41_RS24390.
- 2 H+ + 5-Phospho-alpha-D-ribose 1-diphosphate + quinolinate(2-) → CO2 + Nicotinate D-ribonucleotide + Diphosphate in the cytoplasm. Nicotinate-Nucleotide Diphosphorylase (Carboxylating) (EC 2.4.2.19), encoded by HK41_RS15220 or WP_002889733.1.
- ATP + H+ + Nicotinate D-ribonucleotide → Deamino-NAD+ + Diphosphate in the cytoplasm. Nicotinate-Nucleotide Adenylyltransferase (EC 2.7.7.1, 2.7.7.18), encoded by HK41_RS22985 or HK41_RS22985.
- ATP + Deamino-NAD+ + Ammonium → AMP + H+ + NAD+ + Diphosphate in the cytoplasm. NAD synthase (nh3) (EC 6.3.1.5, 6.3.5.1), encoded by HK41_RS16525 or WP_004185139.1.
- ATP + Deamino-NAD+ + L-glutamine + H2O → AMP + L-glutamate + H+ + NAD+ + Diphosphate in the cytoplasm. NAD Synthase (Glutamine-Hydrolysing) (EC 6.3.5.1), encoded by WP_004185139.1.
- Deamino-NAD+ + H2O ⇌ AMP + 2 H+ + Nicotinate D-ribonucleotide in the cytoplasm. Deamino-NAD+ Nucleotidohydrolase (EC 3.6.1.9), encoded by WP_004198440.1.
- 5,6-Dimethylbenzimidazole + Nicotinate D-ribonucleotide → N1-(5-Phospho-alpha-D-ribosyl)-5,6-dimethylbenzimidazole + H+ + Nicotinate in the cytoplasm. Nicotinate-nucleotide dimethylbenzimidazole phosphoribosyltransferase (EC 2.4.2.21), encoded by WP_004151493.1 or HK41_RS24585 or HK41_RS18130 or WP_004151088.1.
- H+ + Nicotinate + 5-Phospho-alpha-D-ribose 1-diphosphate → Nicotinate D-ribonucleotide + Diphosphate in the cytoplasm. NAPRTase (EC 2.4.2.11), encoded by WP_002898217.1 or HK41_RS03680.
- H2O + Nicotinate D-ribonucleotide → Nicotinate D-ribonucleoside + phosphate in the cytoplasm. Nicotinate D-Ribonucleotide Phosphohydrolase (EC 3.1.3.-, 3.1.3.5), encoded by HK41_RS05225 or HK41_RS06610.
- H+ + Nicotinate + alpha-D-Ribose 1-phosphate ⇌ Nicotinate D-ribonucleoside + phosphate in the cytoplasm. nucleotide phosphatase (EC 2.4.2.1), encoded by HK41_RS15885 or WP_002887789.1.
- L-aspartate + Fumarate → H+ + Iminoaspartate + Succinate in the cytoplasm. L-aspartate oxidase (EC 1.4.3.16), no gene assigned.
- L-aspartate + O2 → Hydrogen peroxide + H+ + Iminoaspartate in the cytoplasm. L-aspartate oxidase (EC 1.4.3.16), encoded by WP_004152217.1 or HK41_RS02665 or WP_002914076.1.
- L-aspartate + NADP+ → 2 H+ + Iminoaspartate + NADPH in the cytoplasm. L-aspartate:nad[c]P+ oxidoreductase (deaminating) (EC 1.4.1.21), encoded by WP_004151778.1.
- H2O + NAD+ → AMP + 2 H+ + NMN in the cytoplasm. NAD diphosphatase (EC 3.6.1.22, 3.6.1.9), encoded by WP_004198440.1.
- ATP + H+ + NMN → NAD+ + Diphosphate in the cytoplasm. nicotinamide-nucleotide adenylyltransferase (EC 2.7.7.1, 2.7.7.18), encoded by HK41_RS15860 or HK41_RS22985.
- ADP + H+ + NMN → ATP + N-Ribosylnicotinamide in the cytoplasm. NMN phosphatase (EC 3.1.3.2), encoded by HK41_RS15860 or HK41_RS15700.
- phosphate + N-Ribosylnicotinamide ⇌ H+ + Nicotinamide + alpha-D-Ribose 1-phosphate in the cytoplasm. Purine-Nucleoside Phosphorylase (EC 2.4.2.-, 2.4.2.1), encoded by HK41_RS15885 or WP_002887789.1.
- H2O + Nicotinamide → Nicotinate + Ammonium in the cytoplasm. nicotinamidase (EC 3.5.1.19), encoded by HK41_RS14275 or WP_002898927.1.
- ATP + NAD+ → ADP + H+ + NADP+ in the cytoplasm. NAD Kinase (EC 2.7.1.23), encoded by HK41_RS06005.
- dTTP + NAD+ → dTDP + H+ + NADP+ in the cytoplasm. NAD kinase (dTTP) (EC 2.7.1.23), encoded by HK41_RS06005.
- H2O + NADP+ → NAD+ + phosphate in the cytoplasm. NADP phosphatase (EC 3.1.3.-, 3.1.3.1, 3.1.3.2), encoded by WP_002911505.1.
- NAD+ + NADPH ⇌ NADH + NADP+ in the cytoplasm. NAD(P) transhydrogenase (B-specific) (EC 1.6.1.1), encoded by HK41_RS06685 or WP_002883016.1 or HK41_RS10170 or HK41_RS10175 or WP_002903386.1.

Genes: WP_004152217.1, HK41_RS02665, WP_002914076.1, WP_004151778.1, WP_004198440.1, HK41_RS06005, WP_002911505.1, HK41_RS16525, WP_004185139.1, WP_002898217.1, HK41_RS03680, HK41_RS15860, HK41_RS22985, HK41_RS15700, HK41_RS14275, WP_002898927.1, WP_004151493.1, HK41_RS24585, HK41_RS18130, WP_004151088.1, HK41_RS15220, WP_002889733.1, HK41_RS15885, WP_002887789.1, HK41_RS05225, HK41_RS06610, WP_002895074.1, HK41_RS24390, HK41_RS06685, WP_002883016.1, HK41_RS10170, HK41_RS10175, WP_002903386.1

Subsystem: NAD metabolism